pyrimidine deoxyribonucleotides biosynthesis from CTP in an organism or community that the file does not name
Subsystem of GCA_000165735.1 (dienerlab/2026_strain_course), a genome-scale metabolic model of an organism or community that the file does not name. It holds 5 reactions and 5 genes.

1. ATP phosphohydrolase (protein-secreting), EC 7.1.2.2
   H2O + ATP => Phosphate + H+ + ADP  (cytosol)
   Genes: GL538208_1_687 or GL538208_1_627

2. ATP:(d)GMP phosphotransferase, EC 2.7.4.8
   H+ + ATP + dGMP <=> ADP + dGDP  (cytosol)
   Genes: GL538208_1_580

3. 5,10-Methylenetetrahydrofolate:dUMP C-methyltransferase, EC 2.1.1.45
   5-10-Methylenetetrahydrofolate + dUMP => dTMP + Dihydrofolate  (cytosol)
   Genes: GL538181_1_66

4. TMDSf, EC 2.1.1.45
   5-10-Methylenetetrahydrofolate + dUMP + FMNH2 <=> H+ + FMN + Tetrahydrofolate + dTMP  (cytosol)
   Genes: GL538181_1_66

5. ATP:deoxynucleoside-phosphate phosphotransferase, EC 2.7.4.25, 2.7.4.14, 2.7.4.13
   ATP + Deoxynucleoside phosphate <=> ADP + Deoxynucleoside diphosphate  (cytosol)
   Genes: GL538208_1_810

Genes: GL538208_1_687, GL538208_1_627, GL538208_1_580, GL538181_1_66, GL538208_1_810